Riboflavin metabolism in an organism or community that the file does not name
Subsystem of GCF_902374605.1 (pascalaldo/bigg_models_data), a genome-scale metabolic model of an organism or community that the file does not name. It holds 3 reactions and 5 genes.
The model file names no subsystems; reactions are grouped by the subsystem or pathway that their identifiers have in BiGG, VMH, KEGG or MetaCyc, so a group may be only a fragment of its pathway.

reaction | equation | compartment | EC | gene rule | PMID
ACP1_FMN: Acid phosphatase (FMN) | FMN C17H19N4O9P + H2O => Phosphate + Riboflavin C17H20N4O6 | cytosol | 3.1.3.102, 3.1.3.2 | CLOINNGCF_902374605_15485 or CLOINNGCF_902374605_17290 or CLOINNGCF_902374605_23705 | -
GTPCII: GTP cyclohydrolase II | GTP + 3 H2O => 2 5 Diamino 6 hydroxy 4 5 phosphoribosylamino pyrimidine + Formate + 2 H+ + Diphosphate | cytosol | - | CLOINNGCF_902374605_22790 | -
DHPPDA: Diaminohydroxyphosphoribosylaminopyrimidine deaminase | 2 5 Diamino 6 hydroxy 4 5 phosphoribosylamino pyrimidine + H2O + H+ => 5-Amino-6-(5'-phosphoribosylamino)uracil + Ammonium | cytosol | - | CLOINNGCF_902374605_22780 | -